SRR9206046.asm1 (Gibbons-Lab/2021_microbiome_course_data): Fructose and mannose metabolism
Organism: an organism or community that the file does not name
6 reactions and 4 genes.
The model file names no subsystems; reactions are grouped by the subsystem or pathway that their identifiers have in BiGG, VMH, KEGG or MetaCyc, so a group may be only a fragment of its pathway.

- ATP + D-Galactose -> ADP + D-Galactose 6-phosphate + H+ in the cytosol. A6PAG, no gene assigned.
- CTP + D-Fructose 6-phosphate -> CDP + D-Fructose 1,6-bisphosphate + H+ in the cytosol. CD6P, encoded by k141_0_105.
- D-Fructose 1-phosphate <-> Dihydroxyacetone phosphate + D-Glyceraldehyde in the cytosol. D Fructose 1 phosphate D glyceraldehyde 3 phosphate lyase (EC 4.1.2.13), encoded by k141_64_293. Rhea 30851, 30852; KEGG R02568; MetaNetX MNXR99460.
- D-Fructose 6-phosphate + ITP -> D-Fructose 1,6-bisphosphate + H+ + IDP in the cytosol. ID6P, encoded by k141_0_105.
- GTP + H+ + D-Mannose 1-phosphate -> GDP-D-mannose + Diphosphate in the cytosol. Mannose 1 phosphate guanylyltransferase (EC 2.7.7.13), encoded by k141_13_14 or k141_50_1. Rhea 15229, 15230; KEGG R00885; MetaNetX MNXR101375.
- D-Fructose 6-phosphate + UTP -> D-Fructose 1,6-bisphosphate + H+ + UDP in the cytosol. UTP:D-fructose-6-phosphate 1-phosphotransferase EC:2.7.1.11, encoded by k141_0_105. MetaNetX MNXR105312.

Genes: k141_0_105, k141_64_293, k141_13_14, k141_50_1